One subsystem of Model Exported from COBRA Toolbox (emilpaulitz/PCM), a genome-scale metabolic model of Arabidopsis thaliana: 11 reactions and 26 genes.

- H2O, water + Fructose 1,6-bisphosphate → Orthophosphate + 2 H+, proton + D-Fructose 6-phosphate in the chloroplast. D-Fructose-1,6-bisphosphate 1-phosphohydrolase (EC 3.1.3.11), encoded by EZV62_016560 or lcl_VAHF01000007.1_prot_TXG58731.1_1275. Rhea 11064, 11065; KEGG R00762; MetaNetX MNXR147046.
- NADPH + H+, proton + 3-Phospho-D-glyceroyl phosphate → NADP+ + Orthophosphate + Glyceraldehyde 3-phosphate in the chloroplast. D-glyceraldehyde-3-phosphate:NADP+ oxidoreductase (phosphorylating) (EC 1.2.1.13, 1.2.1.59), encoded by (lcl_VAHF01000009.1_prot_TXG54988.1_1475 and (lcl_VAHF01000009.1_prot_TXG54988.1_1475 or lcl_VAHF01000010.1_prot_TXG51895.1_78)) or ((lcl_VAHF01000009.1_prot_TXG54988.1_1475 or lcl_VAHF01000010.1_prot_TXG51895.1_78) and lcl_VAHF01000009.1_prot_TXG54988.1_1475). Rhea 10296, 10297; KEGG R01063; MetaNetX MNXR191945.
- Glyceraldehyde 3-phosphate ⇌ Dihydroxyacetone phosphate in the chloroplast. D-glyceraldehyde-3-phosphate aldose-ketose-isomerase (EC 5.3.1.1), encoded by EZV62_011836 or lcl_VAHF01000004.1_prot_TXG64743.1_2319 or lcl_VAHF01000004.1_prot_TXG64744.1_2320 or lcl_VAHF01000004.1_prot_TXG64842.1_2418 or lcl_VAHF01000004.1_prot_TXG64844.1_2420. Rhea 18585, 18586; KEGG R01015; MetaNetX MNXR146574.
- Fructose 1,6-bisphosphate ⇌ 4 H+, proton + Dihydroxyacetone phosphate + Glyceraldehyde 3-phosphate in the chloroplast. D-fructose-1,6-bisphosphate D-glyceraldehyde-3-phosphate-lyase (glycerone-phosphate-forming) (EC 4.1.2.13), encoded by EZV62_011649 or EZV62_018593 or lcl_VAHF01000004.1_prot_TXG64655.1_2231 or lcl_VAHF01000008.1_prot_TXG57280.1_1550. Rhea 14729, 14730; KEGG R01068; MetaNetX MNXR153519.
- D-Fructose 6-phosphate + Glyceraldehyde 3-phosphate ⇌ 2 H+, proton + Xylulose 5-phosphate + Erythrose 4-phosphate in the chloroplast. D-Fructose 6-phosphate:D-glyceraldehyde-3-phosphate glycolaldehyde transferase (EC 2.2.1.1), encoded by EZV62_009675 or lcl_VAHF01000004.1_prot_TXG62681.1_257. Rhea 27626, 27627; KEGG R01067; MetaNetX MNXR106812.
- Ribulose 5-phosphate ⇌ Xylulose 5-phosphate in the chloroplast. D-Ribulose-5-phosphate 3-epimerase (EC 5.1.3.1), encoded by lcl_VAHF01000011.1_prot_TXG51712.1_1554. Rhea 13677, 13678; KEGG R01529; MetaNetX MNXR104083.
- Sedoheptulose 1,7-bisphosphate ⇌ Dihydroxyacetone phosphate + Erythrose 4-phosphate in the chloroplast. sedoheptulose 1,7-bisphosphate D-glyceraldehyde-3-phosphate-lyase (EC 4.1.2.13), encoded by EZV62_011649 or EZV62_018593 or lcl_VAHF01000004.1_prot_TXG64655.1_2231 or lcl_VAHF01000008.1_prot_TXG57280.1_1550. Rhea 30167, 30168; KEGG R01829; MetaNetX MNXR146784.
- H2O, water + Sedoheptulose 1,7-bisphosphate → Orthophosphate + Sedoheptulose 7-phosphate in the chloroplast. Sedoheptulose 1,7-bisphosphate 1-phosphohydrolase (EC 3.1.3.11, 3.1.3.37), encoded by lcl_VAHF01000012.1_prot_TXG49900.1_1434. Rhea 17461, 17462; KEGG R01845; MetaNetX MNXR146377.
- Adenosine 5-triphosphate + Ribulose 5-phosphate → Adenosine 5-diphosphate + H+, proton + Ribulose 1,5-bisphosphate in the chloroplast. Ru5P kinase (EC 2.7.1.19), encoded by EZV62_019495 or lcl_VAHF01000009.1_prot_TXG54239.1_726. Rhea 19365, 19366; KEGG R01523; MetaNetX MNXR191166.
- Adenosine 5-triphosphate + 3-Phosphoglycerate ⇌ Adenosine 5-diphosphate + 3-Phospho-D-glyceroyl phosphate in the chloroplast. ATP:3-phospho-D-glycerate 1-phosphotransferase (EC 2.7.2.3), encoded by lcl_VAHF01000002.1_prot_TXG71303.1_3160. Rhea 14801, 14802; KEGG R01512; MetaNetX MNXR191159.
- H2O, water + CO2, carbon dioxide + Ribulose 1,5-bisphosphate → 2 H+, proton + 2 3-Phosphoglycerate + rubisco carboxylation/oxygenation constraint in the chloroplast. RuBisCO (EC 4.1.1.39), encoded by ((lcl_VAHF01000001.1_prot_TXG73371.1_1950 or rbcL) and RBCS1A) or ((lcl_VAHF01000001.1_prot_TXG73371.1_1950 or rbcL) and RBCS3B) or ((lcl_VAHF01000001.1_prot_TXG73371.1_1950 or rbcL) and RBCS2B) or ((lcl_VAHF01000001.1_prot_TXG73371.1_1950 or rbcL) and RBCS1B). Rhea 23124, 23125; KEGG R00024; MetaNetX MNXR191185.

Genes: EZV62_016560, lcl_VAHF01000007.1_prot_TXG58731.1_1275, EZV62_011836, lcl_VAHF01000004.1_prot_TXG64743.1_2319, lcl_VAHF01000004.1_prot_TXG64744.1_2320, lcl_VAHF01000004.1_prot_TXG64842.1_2418, lcl_VAHF01000004.1_prot_TXG64844.1_2420, lcl_VAHF01000009.1_prot_TXG54988.1_1475, lcl_VAHF01000010.1_prot_TXG51895.1_78, EZV62_009675, lcl_VAHF01000004.1_prot_TXG62681.1_257, EZV62_011649, EZV62_018593, lcl_VAHF01000004.1_prot_TXG64655.1_2231, lcl_VAHF01000008.1_prot_TXG57280.1_1550, lcl_VAHF01000002.1_prot_TXG71303.1_3160, lcl_VAHF01000011.1_prot_TXG51712.1_1554, lcl_VAHF01000012.1_prot_TXG49900.1_1434, lcl_VAHF01000001.1_prot_TXG73371.1_1950, rbcL, RBCS1A, RBCS3B, RBCS2B, RBCS1B, EZV62_019495, lcl_VAHF01000009.1_prot_TXG54239.1_726

Subsystem: MetaCyc:Calvin-Benson-Bassham cycle